One subsystem of ArabidopsisCoreModel (emilpaulitz/PCM), a genome-scale metabolic model of Arabidopsis thaliana: 4 reactions.
The model file names no subsystems; reactions are grouped by the subsystem or pathway that their identifiers have in BiGG, VMH, KEGG or MetaCyc, so a group may be only a fragment of its pathway.

1. Carbon limiting biomass
   2.27742 Maltose [cytosol] + 33.8494 D-Glucose [cytosol] + 0.58559 ATP [cytosol] + 0.61307 Uridine triphosphate [cytosol] + 45.3982 Sucrose [cytosol] + 14.7742 D-Fructose [cytosol] + 1.15818 Trehalose [cytosol] + 363.883 Cellulose, 2 repeat units [cytosol] + 1.30199 Succinate [mitochondrion] + 77.5839 Fumarate [mitochondrion] + 38.112 Malate [mitochondrion] + 0.31189 Shikimate [chloroplast] + 779.97 Malonyl-acyl-carrier-protein [chloroplast] + 14.6073 L-Ornithine [chloroplast] + 45.7267 L-Glutamine [cytosol] + 90.6841 L-Aspartate [cytosol] + 103.376 L-Glutamate [cytosol] + 61.8204 L-Asparagine [cytosol] + 132.782 L-Serine [cytosol] + 27.9121 L-Cysteine [cytosol] + 0.15305 4-Aminobutyrate [cytosol] + 125.429 L-Threonine [cytosol] + 245.77 Glycine [cytosol] + 30.3798 L-Methionine [cytosol] + 5.53164 Urea [mitochondrion] + 96.8832 L-Proline [cytosol] + 0.49638 Cytidine triphosphate [cytosol] + 0.40478 Guanosine triphosphate [cytosol] + 0.68091 2-Deoxyadenosine 5-triphosphate [cytosol] + 0.40366 2-Deoxycytidine 5-triphosphate [cytosol] + 0.37141 2-Deoxyguanosine 5-triphosphate [cytosol] + 0.69281 2-Deoxythymidine 5-triphosphate [cytosol] + 207.461 L-Alanine [cytosol] + 64.1977 L-Arginine [cytosol] + 92.8976 L-Lysine [cytosol] + 29.8197 L-Histidine [cytosol] + 80.5717 L-Isoleucine [cytosol] + 142.422 L-Leucine [cytosol] + 59.6508 L-Phenylalanine [cytosol] + 15.0859 L-Tryptophan [cytosol] + 42.3346 L-Tyrosine [cytosol] + 131.213 L-Valine [cytosol] + 454.693 Glycogen [chloroplast] -> 2673.89 H+ [chloroplast] + 779.97 Acyl-carrier protein [chloroplast]

2. Nitrogen limiting biomass
   5.37965 Maltose [cytosol] + 23.5392 D-Glucose [cytosol] + 0.62086 ATP [cytosol] + 0.65 Uridine triphosphate [cytosol] + 87.0151 Sucrose [cytosol] + 10.6691 D-Fructose [cytosol] + 2.82436 Trehalose [cytosol] + 363.883 Cellulose, 2 repeat units [cytosol] + 1.62992 Succinate [mitochondrion] + 11.5874 Fumarate [mitochondrion] + 10.8986 Malate [mitochondrion] + 0.19059 Shikimate [chloroplast] + 826.957 Malonyl-acyl-carrier-protein [chloroplast] + 9.64682 L-Ornithine [chloroplast] + 84.1204 L-Glutamine [cytosol] + 154.489 L-Aspartate [cytosol] + 176.895 L-Glutamate [cytosol] + 110.85 L-Asparagine [cytosol] + 224.023 L-Serine [cytosol] + 47.3624 L-Cysteine [cytosol] + 0.58323 4-Aminobutyrate [cytosol] + 204.616 L-Threonine [cytosol] + 415.158 Glycine [cytosol] + 51.8182 L-Methionine [cytosol] + 10.3653 Urea [mitochondrion] + 164.003 L-Proline [cytosol] + 0.52628 Cytidine triphosphate [cytosol] + 0.42916 Guanosine triphosphate [cytosol] + 0.72193 2-Deoxyadenosine 5-triphosphate [cytosol] + 0.42798 2-Deoxycytidine 5-triphosphate [cytosol] + 0.39378 2-Deoxyguanosine 5-triphosphate [cytosol] + 0.73455 2-Deoxythymidine 5-triphosphate [cytosol] + 351.016 L-Alanine [cytosol] + 142.535 L-Arginine [cytosol] + 159.107 L-Lysine [cytosol] + 50.5994 L-Histidine [cytosol] + 136.842 L-Isoleucine [cytosol] + 241.743 L-Leucine [cytosol] + 101.656 L-Phenylalanine [cytosol] + 26.6481 L-Tryptophan [cytosol] + 71.7365 L-Tyrosine [cytosol] + 222.618 L-Valine [cytosol] + 671.085 Glycogen [chloroplast] -> 5581.92 H+ [chloroplast] + 826.957 Acyl-carrier protein [chloroplast]

3. Light limiting biomass
   4.57855 Maltose [cytosol] + 32.4211 D-Glucose [cytosol] + 1.02743 ATP [cytosol] + 1.07564 Uridine triphosphate [cytosol] + 53.8081 Sucrose [cytosol] + 21.1154 D-Fructose [cytosol] + 1.01299 Trehalose [cytosol] + 638.438 Cellulose, 2 repeat units [cytosol] + 1.73186 Succinate [mitochondrion] + 117.916 Fumarate [mitochondrion] + 89.4739 Malate [mitochondrion] + 0.665382 Shikimate [chloroplast] + 1368.47 Malonyl-acyl-carrier-protein [chloroplast] + 2.78361 L-Ornithine [chloroplast] + 89.944 L-Glutamine [cytosol] + 177.273 L-Aspartate [cytosol] + 204.215 L-Glutamate [cytosol] + 123.769 L-Asparagine [cytosol] + 258.788 L-Serine [cytosol] + 54.5962 L-Cysteine [cytosol] + 0.164942 4-Aminobutyrate [cytosol] + 239.812 L-Threonine [cytosol] + 479.829 Glycine [cytosol] + 58.978 L-Methionine [cytosol] + 4.98358 Urea [mitochondrion] + 189.552 L-Proline [cytosol] + 0.870906 Cytidine triphosphate [cytosol] + 0.710192 Guanosine triphosphate [cytosol] + 1.19467 2-Deoxyadenosine 5-triphosphate [cytosol] + 0.708227 2-Deoxycytidine 5-triphosphate [cytosol] + 0.651644 2-Deoxyguanosine 5-triphosphate [cytosol] + 1.21555 2-Deoxythymidine 5-triphosphate [cytosol] + 404.716 L-Alanine [cytosol] + 131.032 L-Arginine [cytosol] + 181.756 L-Lysine [cytosol] + 58.3276 L-Histidine [cytosol] + 157.603 L-Isoleucine [cytosol] + 278.566 L-Leucine [cytosol] + 116.959 L-Phenylalanine [cytosol] + 29.6005 L-Tryptophan [cytosol] + 82.5134 L-Tyrosine [cytosol] + 256.631 L-Valine [cytosol] + 1034.68 Glycogen [chloroplast] -> 5483.81 H+ [chloroplast] + 1368.47 Acyl-carrier protein [chloroplast]

4. Hydroxypyruvate transporter
   Hydroxypyruvate [peroxisome] <-> Hydroxypyruvate [cytosol]

Subsystem: biomass reaction